One subsystem of Halomonas_RASTV1 (EnuhBlaise/Halomonas-elongata-Genome-Scale-Model), a genome-scale metabolic model of an organism or community that the file does not name: 51 reactions and 56 genes.
The model file names no subsystems; reactions are grouped by the subsystem or pathway that their identifiers have in BiGG, VMH, KEGG or MetaCyc, so a group may be only a fragment of its pathway.

reaction | equation | compartment | EC | gene rule | PMID
Arsenate reductase | Arsenate + 2 Reduced glutathione => Arsenite + Oxidized glutathione + H2O | cytosol | 1.20.4.1 | fig_6666666_879901_peg_226 | -
Calcium / sodium antiporter (1:1) | Calcium [cytosol] + Sodium [periplasm] <=> Sodium [cytosol] + Calcium [periplasm] | several | - | fig_6666666_879901_peg_3662 | -
Chloride transport out via proton antiport (2:1) (periplasm) | H+ [cytosol] + 2 Chloride [periplasm] => 2 Chloride [cytosol] + H+ [periplasm] | several | - | fig_6666666_879901_peg_692 | -
Cobalt (Co+2) transport out via proton antiport (periplasm) | Co2+ [cytosol] + H+ [periplasm] => H+ [cytosol] + Co2+ [periplasm] | several | - | fig_6666666_879901_peg_1678 | -
Iron (II) transport via ABC system (periplasm) | ATP [cytosol] + H2O [cytosol] + Fe2+ [periplasm] => ADP [cytosol] + Fe2+ [cytosol] + H+ [cytosol] + Phosphate [cytosol] | several | - | fig_6666666_879901_peg_3443 or fig_6666666_879901_peg_553 | -
Iron (III) transport via ABC system (periplasm to cytoplasm) | ATP [cytosol] + H2O [cytosol] + Fe3+ [periplasm] => ADP [cytosol] + Fe3+ [cytosol] + H+ [cytosol] + Phosphate [cytosol] | several | 3.6.3.30 | fig_6666666_879901_peg_2676 and fig_6666666_879901_peg_3322 and fig_6666666_879901_peg_3324 | -
Iron transport from ferric-dicitrate via ABC system (periplasm) | ATP [cytosol] + H2O [cytosol] + Fe(III)dicitrate [periplasm] => ADP [cytosol] + 2 Citrate [cytosol] + Fe3+ [cytosol] + H+ [cytosol] + Phosphate [cytosol] | several | - | fig_6666666_879901_peg_2029 or fig_6666666_879901_peg_3760 or (fig_6666666_879901_peg_2029 and fig_6666666_879901_peg_3760) or (fig_6666666_879901_peg_2046 and fig_6666666_879901_peg_2047 and fig_6666666_879901_peg_2048) | -
Ferric 2,3-dihydroxybenzoylserine transport via ABC system (periplasm) | ATP [cytosol] + H2O [cytosol] + Ferric 2,3-dihydroxybenzoylserine [periplasm] => ADP [cytosol] + Ferric 2,3-dihydroxybenzoylserine [cytosol] + H+ [cytosol] + Phosphate [cytosol] | several | - | fig_6666666_879901_peg_2030 or (fig_6666666_879901_peg_2028 and fig_6666666_879901_peg_2029 and fig_6666666_879901_peg_2030) | -
Release of Fe(III) from ferric 2,3-dihydroxybenzoylserine | Ferric 2,3-dihydroxybenzoylserine => 2,3-dihydroxybenzoylserine + Fe3+ | cytosol | - | - | -
Ferric-dicitrate transport via ABC system (periplasm) | ATP [cytosol] + H2O [cytosol] + Fe(III)hydroxamate [periplasm] => ADP [cytosol] + Fe(III)hydroxamate [cytosol] + H+ [cytosol] + Phosphate [cytosol] | several | - | fig_6666666_879901_peg_2046 and fig_6666666_879901_peg_2047 and fig_6666666_879901_peg_2048 | -
Fe(III)hydroxamate reductase | 2 Fe(III)hydroxamate + Reduced riboflavin => 2 Fe2+ + 2 Fe(III)hydoxamate, unloaded + 2 H+ + Riboflavin | cytosol | - | - | -
Fe(III)hydroxamate unloaded secretion | Fe(III)hydoxamate, unloaded [cytosol] + H+ [periplasm] => H+ [cytosol] + Fe(III)hydoxamate, unloaded [periplasm] | several | - | - | -
Fe(III)hydroxamate unloaded secretion (extracellular) | Fe(III)hydoxamate, unloaded [periplasm] + H+ [periplasm] => H+ [cytosol] + Fe(III)hydoxamate, unloaded [extracellular space] | several | - | - | -
Ferrichrome transport via ABC system (periplasm) | ATP [cytosol] + H2O [cytosol] + Ferrichrome [periplasm] => ADP [cytosol] + Ferrichrome [cytosol] + H+ [cytosol] + Phosphate [cytosol] | several | 3.6.3.34 | fig_6666666_879901_peg_2046 and fig_6666666_879901_peg_2047 and fig_6666666_879901_peg_2048 | -
Ferrichrome reductase | 2 Ferrichrome + Reduced FMN => 2 Fe2+ + 2 Ferrichrome minus Fe(III) + FMN + 2 H+ | cytosol | - | - | -
Ferrichrome (minus Fe) secretion (to periplasm) | Ferrichrome minus Fe(III) [cytosol] + H+ [periplasm] => H+ [cytosol] + Ferrichrome minus Fe(III) [periplasm] | several | - | - | -
Ferrichrome (minus Fe) secretion (to extracellular) | Ferrichrome minus Fe(III) [periplasm] + H+ [periplasm] => H+ [cytosol] + Ferrichrome minus Fe(III) [extracellular space] | several | - | - | -
Fe-enterobactin transport via ABC system (periplasm) | ATP [cytosol] + H2O [cytosol] + Fe-enterobactin [periplasm] => ADP [cytosol] + Fe-enterobactin [cytosol] + H+ [cytosol] + Phosphate [cytosol] | several | 3.6.3.34 | fig_6666666_879901_peg_2030 or (fig_6666666_879901_peg_2028 and fig_6666666_879901_peg_2029 and fig_6666666_879901_peg_2030) | -
Fe-enterobactin reduction (Fe(III)-unloading) | 2 Fe-enterobactin + Reduced riboflavin => 2 Enterochelin + 2 Fe2+ + 2 H+ + Riboflavin | cytosol | - | - | -
Enterochelin transport (secretion periplasm) | Enterochelin [periplasm] + H+ [periplasm] => H+ [cytosol] + Enterochelin [extracellular space] | several | - | fig_6666666_879901_peg_3439 | -
Ferroxamine transport via ABC system (periplasm) | ATP [cytosol] + H2O [cytosol] + Ferroxamine [periplasm] => ADP [cytosol] + Ferroxamine [cytosol] + H+ [cytosol] + Phosphate [cytosol] | several | - | fig_6666666_879901_peg_2046 and fig_6666666_879901_peg_2047 and fig_6666666_879901_peg_2048 | -
Ferroxamine reductase | FADH2 + 2 Ferroxamine => FAD + 2 Fe2+ + 2 Ferroxamine minus Fe(3) + 2 H+ | cytosol | - | fig_6666666_879901_peg_2054 | -
Ferroxamine (minus Fe3) secretion (to periplasm) | Ferroxamine minus Fe(3) [cytosol] + H+ [periplasm] => H+ [cytosol] + Ferroxamine minus Fe(3) [periplasm] | several | - | - | -
Ferroxamine (minus Fe3) secretion (to extracellular) | Ferroxamine minus Fe(3) [periplasm] + H+ [periplasm] => H+ [cytosol] + Ferroxamine minus Fe(3) [extracellular space] | several | - | - | -
Ferroxamine reductase | 2 Ferroxamine + Reduced FMN => 2 Fe2+ + 2 Ferroxamine minus Fe(3) + FMN + 2 H+ | cytosol | - | fig_6666666_879901_peg_2054 | -
Ferroxamine reductase | 2 Ferroxamine + Reduced riboflavin => 2 Fe2+ + 2 Ferroxamine minus Fe(3) + 2 H+ + Riboflavin | cytosol | - | fig_6666666_879901_peg_2054 | -
Magnesium (Mg+2) ABC transporter (ubtake, periplasm) | ATP [cytosol] + H2O [cytosol] + Magnesium [periplasm] => ADP [cytosol] + H+ [cytosol] + Magnesium [cytosol] + Phosphate [cytosol] | several | 3.6.3.2 | fig_6666666_879901_peg_225 or fig_6666666_879901_peg_673 | -
Molybdate transport via ABC system (periplasm) | ATP [cytosol] + H2O [cytosol] + Molybdate [periplasm] => ADP [cytosol] + H+ [cytosol] + Molybdate [cytosol] + Phosphate [cytosol] | several | 3.6.3.29 | (fig_6666666_879901_peg_1721 and fig_6666666_879901_peg_2517) or (fig_6666666_879901_peg_511 and fig_6666666_879901_peg_512) or (fig_6666666_879901_peg_511 and fig_6666666_879901_peg_513) or (fig_6666666_879901_peg_1721 and fig_6666666_879901_peg_2516 and fig_6666666_879901_peg_2517) or (fig_6666666_879901_peg_511 and fig_6666666_879901_peg_512 and fig_6666666_879901_peg_513) or (fig_6666666_879901_peg_511 and fig_6666666_879901_peg_513 and fig_6666666_879901_peg_514) or (fig_6666666_879901_peg_511 and fig_6666666_879901_peg_512 and fig_6666666_879901_peg_513 and fig_6666666_879901_peg_514) | -
Nitrious oxide transport (diffusion) | Nitrous oxide [periplasm] <=> Nitrous oxide [cytosol] | several | - | none (spontaneous) | -
Sodium proton antiporter (H:NA is 1.5) (periplasm) | 2 Sodium [cytosol] + 3 H+ [periplasm] => 3 H+ [cytosol] + 2 Sodium [periplasm] | several | - | fig_6666666_879901_peg_2693 | -
Sodium transport out via proton antiport (cytoplasm to periplasm) | Sodium [cytosol] + H+ [periplasm] => H+ [cytosol] + Sodium [periplasm] | several | - | fig_6666666_879901_peg_1336 or fig_6666666_879901_peg_1842 or fig_6666666_879901_peg_3038 or fig_6666666_879901_peg_525 or fig_6666666_879901_peg_756 | -
Ammonia reversible transport (periplasm) | Ammonium [periplasm] <=> Ammonium [cytosol] | several | - | none (spontaneous) | -
Nitrate transport in via nitrite antiport (periplasm) | Nitrite [cytosol] + Nitrate [periplasm] => Nitrate [cytosol] + Nitrite [periplasm] | several | - | fig_6666666_879901_peg_3826 | -
NO transport (diffusion) | Nitric oxide [periplasm] <=> Nitric oxide [cytosol] | several | - | none (spontaneous) | -
O2 transport via diffusion (periplasm) | O2 [periplasm] <=> O2 [cytosol] | several | - | none (spontaneous) | -
Phosphate transport via ABC system (uptake, periplasm) | ATP [cytosol] + H2O [cytosol] + Phosphate [periplasm] => ADP [cytosol] + H+ [cytosol] + 2 Phosphate [cytosol] | several | 3.6.3.27 | fig_6666666_879901_peg_1838 or fig_6666666_879901_peg_1841 or (fig_6666666_879901_peg_2397 and fig_6666666_879901_peg_2398 and fig_6666666_879901_peg_2399 and fig_6666666_879901_peg_2400) | -
Salmochelin S4 Fe III transport via ABC system periplasm | ATP [cytosol] + H2O [cytosol] + Salmochelin-S4-Fe-III [periplasm] => ADP [cytosol] + H+ [cytosol] + Phosphate [cytosol] + Salmochelin-S4-Fe-III [cytosol] | several | - | fig_6666666_879901_peg_2030 or (fig_6666666_879901_peg_2028 and fig_6666666_879901_peg_2029 and fig_6666666_879901_peg_2030) or (fig_6666666_879901_peg_2029 and fig_6666666_879901_peg_2127 and fig_6666666_879901_peg_2129) | -
Salmochelin S4 Fe III reduction Fe III unloading | Reduced FMN + 2 Salmochelin-S4-Fe-III => 2 Fe2+ + FMN + 2 H+ + 2 Salmochelin-S4 | cytosol | - | - | -
Salmochelin S4 transport secretion periplasm | H+ [periplasm] + Salmochelin-S4 [periplasm] => H+ [cytosol] + Salmochelin-S4 [extracellular space] | several | - | - | -
Sulfate transport via ABC system (periplasm) | ATP [cytosol] + H2O [cytosol] + Sulfate [periplasm] => ADP [cytosol] + H+ [cytosol] + Phosphate [cytosol] + Sulfate [cytosol] | several | 3.6.3.25 | fig_6666666_879901_peg_1636 or fig_6666666_879901_peg_1900 or (fig_6666666_879901_peg_1721 and fig_6666666_879901_peg_2517) or (fig_6666666_879901_peg_511 and fig_6666666_879901_peg_512) or (fig_6666666_879901_peg_511 and fig_6666666_879901_peg_513) or (fig_6666666_879901_peg_1721 and fig_6666666_879901_peg_2516 and fig_6666666_879901_peg_2517) or (fig_6666666_879901_peg_511 and fig_6666666_879901_peg_512 and fig_6666666_879901_peg_513) or (fig_6666666_879901_peg_511 and fig_6666666_879901_peg_513 and fig_6666666_879901_peg_514) or (fig_6666666_879901_peg_511 and fig_6666666_879901_peg_512 and fig_6666666_879901_peg_513 and fig_6666666_879901_peg_514) | -
Thiosulfate transport via ABC system (periplasm) | ATP [cytosol] + H2O [cytosol] + Thiosulfate [periplasm] => ADP [cytosol] + H+ [cytosol] + Phosphate [cytosol] + Thiosulfate [cytosol] | several | 3.6.3.25 | fig_6666666_879901_peg_1636 or (fig_6666666_879901_peg_511 and fig_6666666_879901_peg_512) or (fig_6666666_879901_peg_511 and fig_6666666_879901_peg_513) or (fig_6666666_879901_peg_511 and fig_6666666_879901_peg_512 and fig_6666666_879901_peg_513) or (fig_6666666_879901_peg_511 and fig_6666666_879901_peg_513 and fig_6666666_879901_peg_514) or (fig_6666666_879901_peg_511 and fig_6666666_879901_peg_512 and fig_6666666_879901_peg_513 and fig_6666666_879901_peg_514) | -
Cadmium (Cd+2) transport out via proton antiport (periplasm) | Cadmium [cytosol] + H+ [periplasm] => H+ [cytosol] + Cadmium [periplasm] | several | - | fig_6666666_879901_peg_1678 | -
Cadmium (+2) transport in via permease (no H+) | Cadmium [periplasm] => Cadmium [cytosol] | several | - | - | -
Potassium transport in via proton symport (periplasm) | H+ [periplasm] + Potassium [periplasm] => H+ [cytosol] + Potassium [cytosol] | several | - | fig_6666666_879901_peg_1435 or fig_6666666_879901_peg_1436 or (fig_6666666_879901_peg_1435 and fig_6666666_879901_peg_1436) | -
Potassium transport out via proton antiport (periplasm) | Potassium [cytosol] + H+ [periplasm] => H+ [cytosol] + Potassium [periplasm] | several | - | fig_6666666_879901_peg_1336 or fig_6666666_879901_peg_1452 or fig_6666666_879901_peg_1842 or fig_6666666_879901_peg_460 or fig_6666666_879901_peg_756 | -
Manganese (Mn+2) transport out via proton antiport (periplasm) | Mn2+ [cytosol] + H+ [periplasm] => H+ [cytosol] + Mn2+ [periplasm] | several | - | fig_6666666_879901_peg_1678 | -
Manganese Mn2 transport via ABC system periplasm | ATP [cytosol] + H2O [cytosol] + Mn2+ [periplasm] => ADP [cytosol] + H+ [cytosol] + Mn2+ [cytosol] + Phosphate [cytosol] | several | 3.6.3.35 | fig_6666666_879901_peg_1682 or (fig_6666666_879901_peg_783 and fig_6666666_879901_peg_785) | -
Nickle (Ni+2) transport out via proton antiport (periplasm) | Nickel [cytosol] + H+ [periplasm] => H+ [cytosol] + Nickel [periplasm] | several | - | fig_6666666_879901_peg_1678 | -
Nickel transport via ABC system (uptake, periplasm) | ATP [cytosol] + H2O [cytosol] + Nickel [periplasm] => ADP [cytosol] + H+ [cytosol] + Nickel [cytosol] + Phosphate [cytosol] | several | 3.6.3.24 | fig_6666666_879901_peg_1620 | -
Zinc (Zn+2) transport out via proton antiport (periplasm) | Zinc [cytosol] + H+ [periplasm] => H+ [cytosol] + Zinc [periplasm] | several | - | fig_6666666_879901_peg_1678 | -
Zinc (Zn+2) transport via ABC system (periplasm) | ATP [cytosol] + H2O [cytosol] + Zinc [periplasm] => ADP [cytosol] + H+ [cytosol] + Phosphate [cytosol] + Zinc [cytosol] | several | 3.6.3.5 | fig_6666666_879901_peg_1682 or fig_6666666_879901_peg_2871 or (fig_6666666_879901_peg_3342 and fig_6666666_879901_peg_3343) or (fig_6666666_879901_peg_3341 and fig_6666666_879901_peg_3342 and fig_6666666_879901_peg_3343) | -

Genes: fig_6666666_879901_peg_226, fig_6666666_879901_peg_3662, fig_6666666_879901_peg_1678, fig_6666666_879901_peg_692, fig_6666666_879901_peg_3443, fig_6666666_879901_peg_553, fig_6666666_879901_peg_2676, fig_6666666_879901_peg_3322, fig_6666666_879901_peg_3324, fig_6666666_879901_peg_2029, fig_6666666_879901_peg_3760, fig_6666666_879901_peg_2046, fig_6666666_879901_peg_2047, fig_6666666_879901_peg_2048, fig_6666666_879901_peg_2030, fig_6666666_879901_peg_2028, fig_6666666_879901_peg_3439, fig_6666666_879901_peg_2054, fig_6666666_879901_peg_1435, fig_6666666_879901_peg_1436, fig_6666666_879901_peg_1336, fig_6666666_879901_peg_1452, fig_6666666_879901_peg_1842, fig_6666666_879901_peg_460, fig_6666666_879901_peg_756, fig_6666666_879901_peg_225, fig_6666666_879901_peg_673, fig_6666666_879901_peg_1682, fig_6666666_879901_peg_783, fig_6666666_879901_peg_785, fig_6666666_879901_peg_1721, fig_6666666_879901_peg_2517, fig_6666666_879901_peg_511, fig_6666666_879901_peg_512, fig_6666666_879901_peg_513, fig_6666666_879901_peg_2516, fig_6666666_879901_peg_514, fig_6666666_879901_peg_2693, fig_6666666_879901_peg_3038, fig_6666666_879901_peg_525, fig_6666666_879901_peg_1620, fig_6666666_879901_peg_3826, fig_6666666_879901_peg_1838, fig_6666666_879901_peg_1841, fig_6666666_879901_peg_2397, fig_6666666_879901_peg_2398, fig_6666666_879901_peg_2399, fig_6666666_879901_peg_2400, fig_6666666_879901_peg_2127, fig_6666666_879901_peg_2129, fig_6666666_879901_peg_1636, fig_6666666_879901_peg_1900, fig_6666666_879901_peg_2871, fig_6666666_879901_peg_3342, fig_6666666_879901_peg_3343, fig_6666666_879901_peg_3341

Subsystem: Inorganic Ion Transport and Metabolism